A KEGG organism pathway
Organism: Bacillus pumilus SH-B9 (Prokaryotes > Bacteria > Bacilli > Bacillus)
Projected from a reference pathway through KEGG orthologs, so not all of it need apply to this organism.

Reaction sequence 1 (genes listed for only part of it)
Step 1: L-Glutamate => 4-Aminobutanoate. Reaction R00261. No gene is listed for this step.
Step 2: 4-Aminobutanoate <=> Succinate semialdehyde. 4-Aminobutanoate + 2-Oxoglutarate <=> Succinate semialdehyde + L-Glutamate (R01648, EC 2.6.1.19). Catalysed by 4-aminobutyrate aminotransferase / (S)-3-amino-2-methylpropionate transaminase / 5-aminovalerate transaminase: UP12_02170.
Step 3: Succinate semialdehyde => Succinate. Succinate semialdehyde + NAD+ + H2O <=> Succinate + NADH + H+ (R00713, EC 1.2.1.16). Catalysed by succinate-semialdehyde dehydrogenase / glutarate-semialdehyde dehydrogenase: gabD (UP12_02180). Alternatively: Succinate semialdehyde + NADP+ + H2O <=> Succinate + NADPH + H+ (R00714, EC 1.2.1.16, 1.2.1.79). Catalysed by succinate-semialdehyde dehydrogenase / glutarate-semialdehyde dehydrogenase: gabD.

Further reactions
* L-Glutamate <=> Ammonia + 2-Oxoglutarate. L-Glutamate + NAD+ + H2O <=> 2-Oxoglutarate + Ammonia + NADH + H+ (R00243, EC 1.4.1.2). Catalysed by glutamate dehydrogenase: UP12_10325.
* L-Glutamate <=> Ammonia + 2-Oxoglutarate. L-Glutamate + NADP+ + H2O <=> 2-Oxoglutarate + Ammonia + NADPH + H+ (R00248, EC 1.4.1.13, 1.4.1.4). Catalysed by glutamate dehydrogenase (NADP+): UP12_18020; glutamate synthase (NADPH) large chain: UP12_09295; glutamate synthase (NADPH) small chain: UP12_09290.
* L-Glutamine + 2-Oxoglutarate => L-Glutamate. 2 L-Glutamate + NADP+ <=> L-Glutamine + 2-Oxoglutarate + NADPH + H+ (R00114, EC 1.4.1.13). Catalysed by glutamate synthase (NADPH) large chain: UP12_09295; glutamate synthase (NADPH) small chain: UP12_09290.
* L-Glutamate => L-Glutamine. ATP + L-Glutamate + Ammonia <=> ADP + Orthophosphate + L-Glutamine (R00253, EC 6.3.1.2). Catalysed by glutamine synthetase: UP12_08500.
* L-Glutamine => Ammonia + L-Glutamate. L-Glutamine + H2O <=> L-Glutamate + Ammonia (R00256, EC 3.5.1.2, 6.3.5.5). Catalysed by glutaminase: UP12_07175, UP12_01550; carbamoyl-phosphate synthase large subunit: UP12_05590, UP12_07555; carbamoyl-phosphate synthase small subunit: UP12_05585, UP12_07550; phosphoribosylformylglycinamidine synthase subunit PurQ / glutaminase: UP12_03360.
* L-Glutamine => Carbamoyl phosphate. 2 ATP + L-Glutamine + HCO3- + H2O <=> 2 ADP + Orthophosphate + L-Glutamate + Carbamoyl phosphate (R00575, EC 6.3.5.5). Catalysed by carbamoyl-phosphate synthase large subunit: UP12_05590, UP12_07555; carbamoyl-phosphate synthase small subunit: UP12_05585, UP12_07550.
* 2-Oxoglutaramate => 2-Oxoglutarate. 2-Oxoglutaramate + H2O <=> 2-Oxoglutarate + Ammonia (R00269, EC 3.5.1.3). Catalysed by omega-amidase: UP12_01880.
* L-Glutamine => D-Glucosamine 6-phosphate. L-Glutamine + D-Fructose 6-phosphate <=> L-Glutamate + D-Glucosamine 6-phosphate (R00768, EC 2.6.1.16). Catalysed by glutamine---fructose-6-phosphate transaminase (isomerizing): UP12_01080.
* L-Glutamine => 5-Phosphoribosylamine. 5-Phosphoribosylamine + Diphosphate + L-Glutamate <=> L-Glutamine + 5-Phospho-alpha-D-ribose 1-diphosphate + H2O (R01072, EC 2.4.2.14). Catalysed by amidophosphoribosyltransferase: UP12_03370.
* (S)-1-Pyrroline-5-carboxylate <=> L-Glutamate. (S)-1-Pyrroline-5-carboxylate + NAD+ + 2 H2O <=> L-Glutamate + NADH + H+ (R00707, EC 1.2.1.88). Catalysed by 1-pyrroline-5-carboxylate dehydrogenase: UP12_01905.
* (S)-1-Pyrroline-5-carboxylate <=> L-Glutamate. (S)-1-Pyrroline-5-carboxylate + NADP+ + 2 H2O <=> L-Glutamate + NADPH + H+ (R00708, EC 1.2.1.88). Catalysed by 1-pyrroline-5-carboxylate dehydrogenase: UP12_01905.
* Pyruvate => L-Alanine. L-Alanine + NAD+ + H2O <=> Pyruvate + Ammonia + NADH + H+ (R00396, EC 1.4.1.1). Catalysed by alanine dehydrogenase: UP12_15080.
* 2-Oxosuccinamate => Oxaloacetate. 2-Oxosuccinamate + H2O <=> Oxaloacetate + Ammonia (R00348, EC 3.5.1.3). Catalysed by omega-amidase: UP12_01880.
* L-Aspartate => Oxaloacetate. L-Aspartate + H2O + Oxygen <=> Oxaloacetate + Ammonia + Hydrogen peroxide (R00357, EC 1.4.3.16). Catalysed by L-aspartate oxidase: UP12_12205.
* L-Asparagine => L-Aspartate. L-Asparagine + H2O <=> L-Aspartate + Ammonia (R00485, EC 3.5.1.1). Catalysed by L-asparaginase: UP12_18205, UP12_02925.
* L-Aspartate => Fumarate. L-Aspartate <=> Fumarate + Ammonia (R00490, EC 4.3.1.1). Catalysed by aspartate ammonia-lyase: aspA (UP12_18200), aspA (UP12_15755).
* L-Aspartate <=> D-Aspartate (R00491, EC 5.1.1.13). Catalysed by aspartate racemase: UP12_06030.
* L-Aspartate <=> L-Asparagine. ATP + L-Aspartate + L-Glutamine + H2O <=> AMP + Diphosphate + L-Asparagine + L-Glutamate (R00578, EC 6.3.5.4). Catalysed by asparagine synthase (glutamine-hydrolysing): UP12_13735, UP12_05400.
* L-Aspartate => N6-(1,2-Dicarboxyethyl)-AMP. GTP + IMP + L-Aspartate <=> GDP + Orthophosphate + N6-(1,2-Dicarboxyethyl)-AMP (R01135, EC 6.3.4.4). Catalysed by adenylosuccinate synthase: UP12_18935.
* N6-(1,2-Dicarboxyethyl)-AMP => Fumarate. N6-(1,2-Dicarboxyethyl)-AMP <=> Fumarate + AMP (R01083, EC 4.3.2.2). Catalysed by adenylosuccinate lyase: UP12_03345.
* L-Aspartate => N-Carbamoyl-L-aspartate. Carbamoyl phosphate + L-Aspartate <=> Orthophosphate + N-Carbamoyl-L-aspartate (R01397, EC 2.1.3.2). Catalysed by aspartate carbamoyltransferase catalytic subunit: UP12_07540.
* L-Aspartate => N-(L-Arginino)succinate. ATP + L-Citrulline + L-Aspartate <=> AMP + Diphosphate + N-(L-Arginino)succinate (R01954, EC 6.3.4.5). Catalysed by argininosuccinate synthase: UP12_13185.
* N-(L-Arginino)succinate => Fumarate. N-(L-Arginino)succinate <=> Fumarate + L-Arginine (R01086, EC 4.3.2.1). Catalysed by argininosuccinate lyase: UP12_13180.

Name of this pathway: Alanine, aspartate and glutamate metabolism - Bacillus pumilus SH-B9
KEGG pathway bpus00250
Class: Metabolism > Amino acid metabolism
